Transport, Outer Membrane in Parasutterella excrementihominis YIT 11859
Subsystem of EMBL GEMs Parasutterella excrementihominis YIT 11859, a genome-scale metabolic model of Parasutterella excrementihominis YIT 11859. It holds 12 reactions and 2 genes.
The model file names no subsystems; reactions are grouped by the subsystem or pathway that their identifiers have in BiGG, VMH, KEGG or MetaCyc, so a group may be only a fragment of its pathway.

1. Benzoate transport via diffusion (extracellular to periplasm) (BZtex)
   Benzoate [extracellular space] <-> Benzoate [periplasm]
   Genes: WP_008810161.1

2. Fatty acid (dodecanoate) transport via facilitated irreversible diffusion (extracellular to periplasm) (DDCAtexi)
   Dodecanoate (n-C12:0) [extracellular space] -> Dodecanoate (n-C12:0) [periplasm]
   Genes: HMPREF9439_RS03315 [WP_008863701_1]

3. Guanine transport via diffusion (extracellular to periplasm) (GUAtex)
   Guanine [extracellular space] <-> Guanine [periplasm]
   Genes: WP_008810161.1

4. Hexadecanoate transport via facilitated irreversible diffusion (extracellular to periplasm) (HDCAtexi)
   Hexadecanoate (n-C16:0) [extracellular space] -> Hexadecanoate (n-C16:0) [periplasm]
   Genes: HMPREF9439_RS03315 [WP_008863701_1]

5. Hexadecenoate transport via facilitated irreversible diffusion (extracellular to periplasm) (HDCEAtexi)
   Hexadecenoate (n-C16:1) [extracellular space] -> Hexadecenoate (n-C16:1) [periplasm]
   Genes: HMPREF9439_RS03315 [WP_008863701_1]

6. KDO(2)-lipid IV A transport via vector (periplasm to extracellular) (K2L4Atex)
   KDO(2)-lipid IV(A) [periplasm] -> KDO(2)-lipid IV(A) [extracellular space]

7. Octadecanoate transport via facilitated irreversible diffusion (extracellular to periplasm) (OCDCAtexi)
   Octadecanoate (n-C18:0) [extracellular space] -> Octadecanoate (n-C18:0) [periplasm]
   Genes: HMPREF9439_RS03315 [WP_008863701_1]

8. Octadecenoate (n-C18:1) transport via facilitated irreversible diffusion (extracellular to periplasm) (OCDCEAtexi)
   Octadecenoate (n-C18:1) [extracellular space] -> Octadecenoate (n-C18:1) [periplasm]
   Genes: HMPREF9439_RS03315 [WP_008863701_1]

9. Protoheme transport irreversible out via diffusion (periplasm to extracellular) (PHEMEtiex)
   Protoheme [periplasm] -> Protoheme [extracellular space]

10. Toluene  outer membrane porin transport (TOLtex)
   Toluene [extracellular space] <-> Toluene [periplasm]
   Genes: WP_008810161.1

11. Tetradecanoate transport via facilitated irreversible diffusion (extracellular to periplasm) (TTDCAtexi)
   Tetradecanoate (n-C14:0) [extracellular space] -> Tetradecanoate (n-C14:0) [periplasm]
   Genes: HMPREF9439_RS03315 [WP_008863701_1]

12. Tetradecenoate transport via facilitated irreversible diffusion (extracellular to periplasm) (TTDCEAtexi)
   Tetradecenoate (n-C14:1) [extracellular space] -> Tetradecenoate (n-C14:1) [periplasm]
   Genes: HMPREF9439_RS03315 [WP_008863701_1]

Genes: WP_008810161.1, HMPREF9439_RS03315